NAD Metabolism in an organism or community that the file does not name
Subsystem of ML_bin_13_pep (JianfengLiu1/Biohydrogen_GEMs_iMeta), a genome-scale metabolic model of an organism or community that the file does not name. It holds 4 reactions and 4 genes.
The model file names no subsystems; reactions are grouped by the subsystem or pathway that their identifiers have in BiGG, VMH, KEGG or MetaCyc, so a group may be only a fragment of its pathway.

- Deamino-NAD+ + H2O => AMP + 2 H+ + Nicotinate D-ribonucleotide in the cytosol. Deamino-NAD+ nucleotidohydrolase (EC 3.6.1.22, 3.6.1.9), encoded by ML_bin_13_GM001541. KEGG R03004; MetaNetX MNXR97624.
- ATP + Deamino-NAD+ + L-Glutamine + H2O => AMP + L-Glutamate + H+ + Nicotinamide adenine dinucleotide + Diphosphate in the cytosol. Nicotinate-mononucleotide adenylyltransferase (EC 6.3.5.1), encoded by ML_bin_13_GM000203 or ML_bin_13_GM001995. Rhea 24384, 24385; KEGG R00257; MetaNetX MNXR97678.
- Phosphate + N Ribosylnicotinamide <=> H+ + Nicotinamide + Alpha-D-Ribose 1-phosphate in the cytosol. Purine nucleoside phosphorylase (EC 2.4.2.1), encoded by ML_bin_13_GM001046. KEGG R02294; MetaNetX MNXR103048.
- H+ + Nicotinate + Alpha-D-Ribose 1-phosphate => Nicotinate D-ribonucleoside + Phosphate in the cytosol. Nucleotide phosphatase (EC 2.4.2.1), encoded by ML_bin_13_GM001046. KEGG R02295; MetaNetX MNXR102011.